Fructose and mannose metabolism in an organism or community that the file does not name
Subsystem of P1_B4 (Mvgnu/glyclact), a genome-scale metabolic model of an organism or community that the file does not name. It holds 5 reactions and 4 genes.
The model file names no subsystems; reactions are grouped by the subsystem or pathway that their identifiers have in BiGG, VMH, KEGG or MetaCyc, so a group may be only a fragment of its pathway.

- ATP + D-Galactose -> ADP + D-Galactose 6-phosphate + H+ in the cytosol. A6PAG, encoded by PKLBCIOL_04719.
- ATP + Beta D-Galactose -> ADP + D-Galactose 6-phosphate + H+ in the cytosol. A6PAG2, encoded by PKLBCIOL_04719.
- D-Fructose 1-phosphate <-> Dihydroxyacetone phosphate + D-Glyceraldehyde in the cytosol. D Fructose 1 phosphate D glyceraldehyde 3 phosphate lyase (EC 4.1.2.13), encoded by PKLBCIOL_05227.
- GTP + H+ + D-Mannose 1-phosphate -> GDP-D-mannose + Diphosphate in the cytosol. Mannose 1 phosphate guanylyltransferase (EC 2.7.7.13), encoded by PKLBCIOL_00555.
- Nicotinamide adenine dinucleotide + D-Sorbitol -> D-Fructose + H+ + Nicotinamide adenine dinucleotide - reduced in the cytosol. D sorbitol dehydrogenase  D fructose producing (EC 1.1.1.14, 1.1.1.15), encoded by PKLBCIOL_04439.

Genes: PKLBCIOL_04719, PKLBCIOL_05227, PKLBCIOL_00555, PKLBCIOL_04439